Cardiolipin Biosynthesis CL(10:0/a-13:0/17:0/i-24:0) (SMP0179252, PW180944)

Organism: Homo sapiens
Category: Metabolic

Summary
Cardiolipin (CL) is an important component of the inner mitochondrial membrane where it constitutes about 20% of the total lipid composition. It is essential for the optimal function of numerous enzymes that are involved in mitochondrial energy metabolism (Wikipedia). Cardiolipin biosynthesis occurs mainly in the mitochondria, but there also exists an alternative synthesis route for CDP-diacylglycerol that takes place in the endoplasmic reticulum. This second route may supplement this pathway. All membrane-localized enzymes are coloured dark green in the image. First, dihydroxyacetone phosphate (or glycerone phosphate) from glycolysis is used by the cytosolic enzyme glycerol-3-phosphate dehydrogenase [NAD(+)] to synthesize sn-glycerol 3-phosphate. Second, the mitochondrial outer membrane enzyme glycerol-3-phosphate acyltransferase esterifies an acyl-group to the sn-1 position of sn-glycerol 3-phosphate to form 1-acyl-sn-glycerol 3-phosphate (lysophosphatidic acid or LPA). Third, the enzyme 1-acyl-sn-glycerol-3-phosphate acyltransferase converts LPA into phosphatidic acid (PA or 1,2-diacyl-sn-glycerol 3-phosphate) by esterifying an acyl-group to the sn-2 position of the glycerol backbone. PA is then transferred to the inner mitochondrial membrane to continue cardiolipin synthesis. Fourth, magnesium-dependent phosphatidate cytidylyltransferase catalyzes the conversion of PA into CDP-diacylglycerol. Fifth, CDP-diacylglycerol--glycerol-3-phosphate 3-phosphatidyltransferase synthesizes phosphatidylglycerophosphate (PGP). Sixth, phosphatidylglycerophosphatase and protein-tyrosine phosphatase dephosphorylates PGP to form phosphatidylglycerol (PG). Last, cardiolipin synthase catalyzes the synthesis of cardiolipin by transferring a phosphatidyl group from a second CDP-diacylglycerol to PG. It requires a divalent metal cation cofactor.

Metabolites
Anteisotridecanoyl-CoA; Coenzyme A; Cytidine monophosphate; Cytidine triphosphate; Decanoyl-CoA; Dihydroxyacetone phosphate; Glycerol 3-phosphate; Hydrogen Ion; LysoPA(10:0/0:0); NAD; NADH; PA(10:0/a-13:0); PG(16:0/16:0); Phosphate; Pyrophosphate; Water

References
PMID 16678169, PMID 21173190, PMID 22409430, PMID 18238778, PMID 16460752, PMID 24549054, PMID 7772607, PMID 14702039, PMID 17974005